One subsystem of Path2Models BMID000000141017, a genome-scale metabolic model of Xylella fastidiosa (strain M23): 29 reactions and 41 genes.
The model assigns no subsystems; reactions are grouped by the KEGG pathway of their KEGG reaction, so a group may be only a fragment of its pathway. Arrows are two-way because the pipeline did not curate directions.

1. (R)-S-Lactoylglutathione methylglyoxal-lyase (isomerizing), EC 4.4.1.5
   methylglyoxal + glutathione <=> (R)-S-lactoylglutathionate(1-)  (intracellular)
   Genes: XfasM23_0662 or MetaCyc_GJJI_690_MONOMER

2. (R)-S-Lactoylglutathione hydrolase, EC 3.1.2.6
   H(+) + (R)-lactate + glutathione <=> (R)-S-lactoylglutathionate(1-) + H2O  (intracellular)
   Genes: XfasM23_1299 or MetaCyc_GJJI_1333_MONOMER

3. Acetyl-CoA:carbon-dioxide ligase (ADP-forming), EC 6.4.1.2
   H(+) + malonyl-CoA(5-) + ADP + phosphate <=> acetyl-CoA(4-) + ATP + bicarbonate  (intracellular)
   Genes: XfasM23_0033 or XfasM23_0034 or XfasM23_0152 or XfasM23_0720

4. acetyl-CoA:enzyme N6-(dihydrolipoyl)lysine S-acetyltransferase, EC 2.3.1.12
   dihydrolipoylprotein + acetyl-CoA(4-) <=> CoA + [Dihydrolipoyllysine-residue acetyltransferase] S-acetyldihydrolipoyllysine  (intracellular)
   Genes: XfasM23_1910 or XfasM23_0800 or XfasM23_1590 or XfasM23_1911

5. R03270, EC 1.2.4.1
   H(+) + [Dihydrolipoyllysine-residue acetyltransferase] S-acetyldihydrolipoyllysine + Thiamine diphosphate <=> 2-Hydroxyethyl-ThPP + Enzyme N6-(lipoyl)lysine  (intracellular)
   Genes: XfasM23_1590 or XfasM23_0800 or XfasM23_1910 or XfasM23_1911

6. pyruvate:thiamin diphosphate acetaldehydetransferase (decarboxylating), EC 1.2.4.1, 2.2.1.6, 4.1.1.1
   H(+) + H(+) + pyruvate + Thiamine diphosphate <=> CO(2) + 2-Hydroxyethyl-ThPP  (intracellular)
   Genes: XfasM23_1590 or XfasM23_1108 or XfasM23_1109 or XfasM23_0800 or XfasM23_1910 or XfasM23_1911 or MetaCyc_GJJI_1626_MONOMER

7. (S)-Malate:NADP+ oxidoreductase(oxaloacetate-decarboxylating), EC 1.1.1.38, 1.1.1.39, 1.1.1.40, 4.1.1.3
   CO(2) + pyruvate + NADPH <=> NADP(+) + (S)-malate  (intracellular)
   Genes: XfasM23_0265 or MetaCyc_GJJI_283_MONOMER

8. (S)-malate hydro-lyase (fumarate-forming), EC 4.2.1.2
   H2O + fumarate(2-) <=> (S)-malate  (intracellular)
   Genes: XfasM23_0807 or XfasM23_1000 or MetaCyc_GJJI_835_MONOMER

9. (S)-malate:NAD+ oxidoreductase, EC 1.1.1.299, 1.1.1.37, 1.1.1.38
   H(+) + NADH(2-) + oxaloacetate <=> NAD(+) + (S)-malate  (intracellular)
   Genes: XfasM23_0485 or MetaCyc_GJJI_512_MONOMER or MetaCyc_GJJI_1567_MONOMER

10. (S)-Malate:(acceptor) oxidoreductase, EC 1.1.5.4, 1.1.99.16
   H(+) + FAD + (S)-malate <=> H(+) + FADH2 + oxaloacetate  (intracellular)
   Genes: XfasM23_1853

11. (S)-malate:NADP+ oxidoreductase, EC 1.1.1.299, 1.1.1.82
   H(+) + oxaloacetate + NADPH <=> NADP(+) + (S)-malate  (intracellular)
   Genes: XfasM23_0485

12. (S)-malate:NAD+ oxidoreductase (decarboxylating), EC 1.1.1.38, 1.1.1.39, 1.1.1.40, 4.1.1.3
   NAD(+) + (S)-malate <=> NADH(2-) + CO(2) + pyruvate  (intracellular)
   Genes: XfasM23_0265 or MetaCyc_GJJI_283_MONOMER

13. pyruvate:ferredoxin 2-oxidoreductase (CoA-acetylating), EC 1.2.7.-, 1.2.7.1
   H(+) + CO(2) + reduced ferredoxin + acetyl-CoA(4-) <=> CoA + oxidized ferredoxin + pyruvate  (intracellular)
   Genes: XfasM23_0800 or XfasM23_1590 or XfasM23_1910 or XfasM23_1911

14. ATP:pyruvate 2-O-phosphotransferase, EC 2.7.1.40
   pyruvate + ATP <=> H(+) + ADP + phosphoenolpyruvate  (intracellular)
   Genes: XfasM23_1948 or XfasM23_1717 or XfasM23_0548 or MetaCyc_GJJI_1990_MONOMER

15. ATP:pyruvate,water phosphotransferase, EC 2.7.9.2
   H2O + pyruvate + ATP <=> 2 H(+) + AMP + phosphoenolpyruvate + phosphate  (intracellular)
   Genes: XfasM23_0548 or XfasM23_1948 or MetaCyc_GJJI_576_MONOMER

16. NTP:pyruvate O2-phosphotransferase, EC 2.7.1.40
   pyruvate + ribonucleoside triphosphate <=> ribonucleoside diphosphate + phosphoenolpyruvate  (intracellular)
   Genes: XfasM23_1948 or XfasM23_0548

17. ATP:oxaloacetate carboxy-lyase (transphosphorylating;phosphoenolpyruvate-forming), EC 4.1.1.49
   CO(2) + ADP + phosphoenolpyruvate <=> ATP + oxaloacetate  (intracellular)

18. (R)-Lactate:NAD+ oxidoreductase, EC 1.1.1.28
   H(+) + NADH(2-) + pyruvate <=> (R)-lactate + NAD(+)  (intracellular)
   Genes: XfasM23_1801 or MetaCyc_GJJI_1374_MONOMER

19. enzyme N6-(dihydrolipoyl)lysine:NAD+ oxidoreductase, EC 1.8.1.4
   H(+) + NADH(2-) + Enzyme N6-(lipoyl)lysine <=> dihydrolipoylprotein + NAD(+)  (intracellular)
   Genes: XfasM23_0800 or XfasM23_1911 or XfasM23_0802 or XfasM23_0803 or XfasM23_1590 or XfasM23_1910

20. (S)-Lactate:NAD+ oxidoreductase, EC 1.1.1.27
   H(+) + NADH(2-) + pyruvate <=> (S)-lactate + NAD(+)  (intracellular)

21. acetaldehyde:NAD+ oxidoreductase (CoA-acetylating), EC 1.2.1.10
   H(+) + NADH(2-) + acetyl-CoA(4-) <=> CoA + acetaldehyde + NAD(+)  (intracellular)

22. Acetyl-CoA:formate C-acetyltransferase, EC 1.97.1.4, 2.3.1.54
   CoA + pyruvate <=> acetyl-CoA(4-) + formate  (intracellular)
   Genes: XfasM23_0800 or XfasM23_1590 or XfasM23_1910 or XfasM23_1911

23. acetyl-CoA:3-methyl-2-oxobutanoate C-acetyltransferase (thioester-hydrolysing, carboxymethyl-forming), EC 2.3.3.13, 4.1.3.12
   H2O + acetyl-CoA(4-) + 3-methyl-2-oxobutanoate <=> H(+) + CoA + (2S)-2-isopropylmalate(2-)  (intracellular)
   Genes: XfasM23_1111 or MetaCyc_GJJI_1141_MONOMER

24. acetyl adenylate:CoA acetyltransferase, EC 6.2.1.1
   H(+) + AMP + acetyl-CoA(4-) <=> CoA + acetyl AMP  (intracellular)
   Genes: XfasM23_1381

25. ATP:acetate adenylyltransferase, EC 6.2.1.1
   H(+) + acetate + ATP <=> diphosphate(3-) + acetyl AMP  (intracellular)
   Genes: XfasM23_1381

26. Acetate:CoA ligase (ADP-forming), EC 6.2.1.13
   CoA + acetate + ATP <=> acetyl-CoA(4-) + ADP + phosphate  (intracellular)
   Genes: XfasM23_1381 or MetaCyc_GJJI_1415_MONOMER

27. acetyl-CoA:phosphate acetyltransferase, EC 2.3.1.8
   CoA + acetyl phosphate(2-) <=> acetyl-CoA(4-) + phosphate  (intracellular)
   Genes: MetaCyc_GJJI_283_MONOMER

28. Succinate:ubiquinone oxidoreductase, EC 1.3.5.1
   succinate(2-) + Ubiquinone <=> Ubiquinol + fumarate(2-)  (intracellular)
   Genes: XfasM23_0342 or XfasM23_0343 or XfasM23_0344 or XfasM23_0345

29. ATP:acetate phosphotransferase, EC 2.7.2.1, 2.7.2.15
   acetyl phosphate(2-) + ADP <=> acetate + ATP  (intracellular)

Genes: XfasM23_1590, XfasM23_1108, XfasM23_1109, XfasM23_0800, XfasM23_1910, XfasM23_1911, MetaCyc_GJJI_1626_MONOMER, XfasM23_1948, XfasM23_1717, XfasM23_0548, MetaCyc_GJJI_1990_MONOMER, XfasM23_0802, XfasM23_0803, XfasM23_0807, XfasM23_1000, MetaCyc_GJJI_835_MONOMER, XfasM23_0485, MetaCyc_GJJI_512_MONOMER, MetaCyc_GJJI_1567_MONOMER, XfasM23_1111, MetaCyc_GJJI_1141_MONOMER, MetaCyc_GJJI_576_MONOMER, XfasM23_0662, MetaCyc_GJJI_690_MONOMER, XfasM23_1801, MetaCyc_GJJI_1374_MONOMER, XfasM23_1299, MetaCyc_GJJI_1333_MONOMER, XfasM23_0265, MetaCyc_GJJI_283_MONOMER, XfasM23_1853, XfasM23_1381, XfasM23_0033, XfasM23_0034, XfasM23_0152, XfasM23_0720, MetaCyc_GJJI_1415_MONOMER, XfasM23_0342, XfasM23_0343, XfasM23_0344, XfasM23_0345

Subsystem: Pyruvate metabolism